Ascorbate and aldarate metabolism in Escherichia coli 83972
Subsystem of Escherichia_16 (cgj-tang/MAMBO_MCMC_run), a genome-scale metabolic model of Escherichia coli 83972. It holds 8 reactions and 12 genes.
The model file names no subsystems; reactions are grouped by the subsystem or pathway that their identifiers have in BiGG, VMH, KEGG or MetaCyc, so a group may be only a fragment of its pathway.

reaction | equation | compartment | EC | gene rule | PMID
rxn03887_c0: galactarate hydro lyase 5 dehydro 4 deoxy D glucarate forming | D-Mucic acid => H2O + 5-Dehydro-4-deoxy-D-glucarate | cytosol_0 | 4.2.1.42 | ((fig|525281.3.peg.3655) or (fig|525281.3.peg.1918) or (fig|525281.3.peg.1920) or (fig|525281.3.peg.1919) or (fig|525281.3.peg.1917)) or ((fig|525281.3.peg.3841) or (fig|525281.3.peg.4892)) | -
rxn01990_c0: 5-Dehydro-4-deoxy-D-glucarate tartronate-semialdehyde-lyase | 5-Dehydro-4-deoxy-D-glucarate <=> Pyruvate + Tartronate semialdehyde | cytosol_0 | 4.1.2.20 | fig|525281.3.peg.3652 | -
rxn02346_c0: rxn02346 | Pyruvate + Tartronate semialdehyde <=> 2-Dehydro-3-deoxy-D-glucarate | cytosol_0 | 4.1.2.20 | fig|525281.3.peg.3652 | -
rxn07845_c0: D-glucarate hydro-lyase | D-Glucarate => H2O + 2-Dehydro-3-deoxy-D-glucarate | cytosol_0 | 4.2.1.40 | fig|525281.3.peg.4520 | -
rxn07492_c0: L-ascorbate 6-phosphate lactonase | H2O + L-Ascorbate 6-phosphate => 3-keto-L-gulonate-6-phosphate | cytosol_0 | 3.1.1.- | fig|525281.3.peg.1678 | -
rxn01989_c0: D-Glucarate hydro-lyase | D-Glucarate => H2O + 5-Dehydro-4-deoxy-D-glucarate | cytosol_0 | 4.2.1.40 | fig|525281.3.peg.4520 | -
rxn07493_c0: rxn07493 | Phosphate + H+ + GDP-L-galactose <=> GDP + L-Galactose 1-phosphate | cytosol_0 | 2.7.7.-, 2.7.7.69 | fig|525281.3.peg.3586 | -
rxn01633_c0: 2-Dehydro-3-deoxy-L-arabinonate hydro-lyase | 2-Dehydro-3-deoxy-L-pentonate => H2O + 2,5-Dioxopentanoate | cytosol_0 | 4.2.1.141, 4.2.1.43 | fig|525281.3.peg.3854 | -